A KEGG organism pathway
Organism: Streptococcus constellatus subsp. pharyngis C1050 (Prokaryotes > Bacteria > Bacilli > Streptococcus)
Projected from a reference pathway through KEGG orthologs, so not all of it need apply to this organism.

Reaction sequence 1:
(1) D-Glucose 1-phosphate => dTDP-glucose. dTTP + D-Glucose 1-phosphate <=> Diphosphate + dTDP-glucose (R02328, EC 2.7.7.24). Catalysed by glucose-1-phosphate thymidylyltransferase: rmlA (SCI_1188).
(2) dTDP-glucose => dTDP-4-oxo-6-deoxy-D-glucose. dTDP-glucose <=> dTDP-4-oxo-6-deoxy-D-glucose + H2O (R06513, EC 4.2.1.46). Catalysed by dTDP-glucose 4,6-dehydratase: cpsN (SCI_1186).
(3) dTDP-4-oxo-6-deoxy-D-glucose <=> dTDP-4-dehydro-beta-L-rhamnose (R06514, EC 5.1.3.13). Catalysed by dTDP-4-dehydrorhamnose 3,5-epimerase: cpsM (SCI_1187).
(4) dTDP-4-dehydro-beta-L-rhamnose => dTDP-L-rhamnose. dTDP-L-rhamnose + NADP+ <=> dTDP-4-dehydro-beta-L-rhamnose + NADPH + H+ (R02777, EC 1.1.1.133). Catalysed by dTDP-4-dehydrorhamnose reductase: rmlD (SCI_1200).

Further reactions:
* D-Glucose 1-phosphate <=> D-Glucose 6-phosphate (R08639, EC 5.4.2.2). Catalysed by phosphoglucomutase: SCI_0682, pgm (SCI_0746).
* 1D-myo-Inositol 3-phosphate => myo-Inositol. 1D-myo-Inositol 3-phosphate + H2O <=> myo-Inositol + Orthophosphate (R01187, EC 3.1.3.25). Catalysed by myo-inositol-1(or 4)-monophosphatase: suhB (SCI_0725).
* D-Glucose => D-Glucose 6-phosphate. ATP + D-Glucose <=> ADP + D-Glucose 6-phosphate (R00299, EC 2.7.1.2). Catalysed by glucokinase: glcK (SCI_1017).

Name of this pathway: Streptomycin biosynthesis - Streptococcus constellatus subsp. pharyngis C1050
KEGG pathway scg00521
Class: Metabolism > Biosynthesis of other secondary metabolites

Modules complete in this genome:
* dTDP-L-Rha biosynthesis, Glc-1P => dTDP-L-Rha (M00793)
